Sulfur relay system - Lactococcus lactis AI06
KEGG pathway llj04122
Organism: Lactococcus lactis AI06 (Prokaryotes > Bacteria > Bacilli > Lactococcus)
Genes are placed on KEGG's reference pathway by orthology. The organism may not use every step.
Class: Genetic Information Processing > Folding, sorting and degradation

Ubiquitin and ubiquitin-like proteins (Ubls) are signalling messengers that control many cellular functions, such as cell proliferation, apoptosis, and DNA repair. It is suggested that Ub-protein modification evolved from prokaryotic sulfurtransfer systems. Molybdenum cofactor (Moco) and thiamin are sulfur-containing cofactors whose biosynthesis includes a key sulfur transfer step that uses unique sulfur carrier proteins, MoaD and ThiS. Ubiquitin, MoaD, and ThiS are all structurally related proteins whose C-termini are activated through adenylation by homologous E1-like enzymes. s2T biosynthesis may share similar chemistry with Moco and thiamin synthesis. In Saccharomyces cerevisiae, Urm1 and Uba4 function as part of a ubl protein conjugation system, though they have sequence homology to bacterial sulfur-transfer enzymes and the ability to function in sulfur transfer.

Interactions and regulation (reference wiring, genes placed by orthology)
nifS/nifZ activates LG36_0378 [thiI].

Genes
nifS (LG36_1815): Cysteine desulfurase, aminotransferase class-V family [K04487; EC 2.8.1.7]
nifZ (LG36_0462): Cysteine desulfurase / Selenocysteine lyase [K04487; EC 2.8.1.7]
trmU (LG36_0815): tRNA (5-methylaminomethyl-2-thiouridylate)-methyltransferase [K00566; EC 2.8.1.13]
LG36_0378: hypothetical protein [K03151; EC 2.8.1.4]
